# Fucose and Rhamnose Degradation (SMP0412800, PW425295)

Organism: Escherichia coli O157:H7 str. TW14359
Category: Metabolite Pathway / Metabolic
Propagated by homology from SMP0000846

## Summary
In E. coli, L-fucose and L-rhamnose are metabolized through parallel pathways. The pathways converge after their corresponding aldolase reactions yielding the same products: lactaldehye. Proton symporter can facilitate the import of alpha-L-rhamnopyranose, methylpentose and beta-L-rhamnopyranose into cell for further metabolism, which allow E.coli to grow with carbon and energy. For alpha-L-rhamnopyranose, it is isomerized by a l-rhamnose mutarotase resulting in a beta-L-rhamnopyranose which is then isomerized into a keto-L-rhamnulose by a l-rhamnose isomerase. The keto-L-rhamnulose spontaneously changes into a L-rhamnulofuranose which is phosphorylated by a rhamnulokinase resulting in a L-rhamnulose 1-phosphate. This compound reacts with a rhamnulose-1-phosphate aldolase resulting in a dihydroxyacetone phosphate and a lactaldehyde. For beta-L-rhamnopyranose, it is isomerized by a L-fucose mutarotase resulting in a alpha-L-fucopyranose. This compound is then isomerized by an L-fucose isomerase resulting in a L-fuculose which in turn gets phosphorylated into an L-fuculose 1-phosphate through an L-fuculokinase. The compound L-fuculose 1-phosphate reacts with an L-fuculose phosphate aldolase through a dihydroxyacetone phosphate and a lactaldehyde. Two pathways can both be used for degrading L-lactaldehyde, which the aerobic pathway facilitates the conversion from L-lactic acid to pyruvic acid via L-lactate dehydrogenase, and the anaerobic pathway facilitates conversion from lactaldehyde to propane-1,2-diol via lactaldehyde reductase. Under aerobic conditions, L-lactaldehyde is oxidized in two steps to pyruvate, thereby channeling all the carbons from fucose or rhamnose into central metabolic pathways. Under anaerobic conditions, L-lactaldehyde is reduced to L-1,2-propanediol, which is secreted into the environment.

## References
PMID 8346018, PMID 9278503, PMID 16738553, PMID 8396120, PMID 8230210, PMID 10852886, PMID 2553671, PMID 2664711, PMID 9367760, PMID 1917845, PMID 9097039